# Nitrogen cycle - Antarcticibacterium arcticum
KEGG pathway anp01310
Organism: Antarcticibacterium arcticum (Prokaryotes > Bacteria > Bacteroidota > Antarcticibacterium)
The steps and any description are KEGG's general ones. This genome's genes are matched to them by orthology.
Class: Pathway map

This map is essentially the same as map00910 Nitrogen metabolism, but an emphasis here is how chemical compounds are transformed as a biogeochemical cycle and how different microorganisms are involved in specific transformation processes represented by KEGG module M numbers. They include: nitrogen fixation of converting atmospheric nitrogen to ammonia by diazotrophs, such as Rhizobium and Klebsiella, nitrification or oxidation of ammonia to nitrite and nitrate by denitrifying bacteria, such as Nitrosospira, denitrification or reduction of nitrate ultimately to molecular nitrogen by denitrifying bacteria, such as Pseudomonas, dissimilatory nitrate reduction from nitrate to ammonia by many bacteria including Enterobacteria, and annamox or anaerobic ammonium oxidation for conversion of nitrite and ammonium ion directly to molecular nitrogen by certain Planctomycetota. In the nitrogen cycle, eukaryotes are involved only in the energy-consuming assimilatory nitrate reduction. More details of organism groups responsible for each transformation step can be viewed from Taxonomy mapping.

Denitrification, nitrate => nitrogen (module M00529, partly present)
Step 1: Nitrate => Nitrite. Reaction R00798. No gene is listed for this step.
Step 2: Nitrite => Nitric oxide. Nitric oxide + H2O + Ferricytochrome c <=> Nitrite + Ferrocytochrome c + H+ (R00783, EC 1.7.2.1). Catalysed by nitrite reductase (NO-forming): nirK (FK178_10520). Alternatively: Nitric oxide + H2O + Oxidized azurin <=> Nitrite + Reduced azurin + H+ (R00785, EC 1.7.2.1). Catalysed by nitrite reductase (NO-forming): nirK.
Step 3: Nitric oxide => Nitrous oxide. Reaction R00294. No gene is listed for this step.
Step 4: Nitrous oxide => Nitrogen. Nitrogen + 2 Ferricytochrome c + H2O <=> Nitrous oxide + 2 Ferrocytochrome c + 2 H+ (R02804, EC 1.7.2.4). Catalysed by nitrous-oxide reductase: nosZ (FK178_06250).
